Organism: Saccharomyces cerevisiae S288C
Source: YMDB

Reactions of these enzymes among the pathway's metabolites:
1. PA(10:0/15:1(9Z)) + Hydrogen Ion + Cytidine triphosphate => Pyrophosphate + CDP-DG(10:0/15:1(9Z)); enzyme: Phosphatidate cytidylyltransferase (CDS1), Phosphatidate cytidylyltransferase, mitochondrial (TAM41)
2. CDP-DG(10:0/15:1(9Z)) + Glycerol 3-phosphate => PGP(16:0/16:0) + Hydrogen Ion + Cytidine monophosphate; enzyme: CDP-diacylglycerol--glycerol-3-phosphate 3-phosphatidyltransferase (PGS1)
3. PGP(16:0/16:0) + water => phosphate + PG(16:0/16:0); enzyme: Phosphatidylglycerophosphatase GEP4, mitochondrial (GEP4)
4. PG(16:0/16:0) + CDP-DG(22:0/23:1(9Z)) => Cytidine monophosphate + Hydrogen Ion + CL(10:0/15:1(9Z)/22:0/23:1(9Z)); enzyme: Cardiolipin synthase (CRD1)
5. CL(10:0/15:1(9Z)/22:0/23:1(9Z)) => 1-MLCL(0:0/16:0/16:0/16:0); enzyme: Cld1p (N1P9W4)
6. 2-MLCL(16:0/16:0/16:0/0:0) => CL(10:0/15:1(9Z)/22:0/23:1(9Z)); enzyme: Taz1p (N1NWI7)

Proteins:
Probable 1-acyl-sn-glycerol-3-phosphate acyltransferase (SLC1, YDL052C, P33333); Glycerol-3-phosphate O-acyltransferase 1 (GPT1, YBL011W, P32784); Glycerol-3-phosphate O-acyltransferase 2 (GPT2, YKR067W, P36148); Lysophospholipid acyltransferase (ALE1, YOR175C, Q08548); CDP-diacylglycerol--glycerol-3-phosphate 3-phosphatidyltransferase (PGS1, YCL004W, P25578); Phosphatidate cytidylyltransferase (CDS1, YBR029C, P38221); Cardiolipin synthase (CRD1, YDL142C, Q07560); Lipase 5 (TGL5, YOR081C, Q12043); Lipase 4 (TGL4, YKR089C, P36165); Phosphatidylglycerophosphatase GEP4, mitochondrial (GEP4, YHR100C, P38812); Taz1p (N1NWI7); Cld1p (N1P9W4); Mitochondrial distribution and morphology protein 35 (MDM35, YKL053C-A, O60200); Mitochondrial distribution and morphology protein 10 (MDM10, YAL010C, P18409); Maintenance of mitochondrial morphology protein 1 (MMM1, YLL006W, P41800); Mitochondrial distribution and morphology protein 34 (MDM34, YGL219C, P53083); Phosphatidate cytidylyltransferase, mitochondrial (TAM41, YGR046W, P53230); Protein UPS1, mitochondrial (UPS1, YLR193C, Q05776); Lysophosphatidic acid:oleoyl-CoA acyltransferase 1 (LOA1, YPR139C, Q06508); Mitochondrial distribution and morphology protein 12 (MDM12, YOL009C, Q92328)

Metabolites:
Coenzyme A; Glycerol 3-phosphate; Pyrophosphate; LPA(16:0/0:0); Cytidine triphosphate; Palmityl-CoA; Dihydroxyacetone phosphate; Cytidine monophosphate; NADPH; NADP; hexadec-2-enoyl-CoA; palmitoyl-CoA; hydron; water; phosphate; PA(16:0/16:1(9Z)); CL(10:0/15:1(9Z)/22:0/23:1(9Z)); 1-MLCL(0:0/16:0/16:0/16:0); 2-MLCL(16:0/16:0/16:0/0:0); CDP-DG(10:0/15:1(9Z)); CDP-DG(22:0/23:1(9Z)); PA(10:0/15:1(9Z)); PGP(16:0/16:0); PG(16:0/16:0); Glycerone phosphate

Pathway: Cardiolipin Biosynthesis CL(10:0/15:1(9Z)/22:0/23:1(9Z)) (PW005143)